One subsystem of cochliobolus_maize_leaf_community (niazchebuet/mazie_CH), a genome-scale metabolic model of an organism or community that the file does not name: 83 reactions and 159 genes (part 2 of 3).
The model file names no subsystems; reactions are grouped by the subsystem or pathway that their identifiers have in BiGG, VMH, KEGG or MetaCyc, so a group may be only a fragment of its pathway.

42. ethanol NAD+ oxidoreductase
   NAD + Ethanol ⇌ NADH + H+ + Acetald  (q)
   Genes: GRMZM2G070279 or GRMZM2G002304 or GRMZM2G070279 or GRMZM2G344911 or GRMZM2G070279 or GRMZM2G445384 or GRMZM2G070279 or GRMZM2G018251 or GRMZM2G070279 or GRMZM2G316789 or GRMZM2G070279 or GRMZM2G374313 or GRMZM2G070279 or GRMZM2G097981 or GRMZM2G070279 or GRMZM2G000586 or GRMZM2G070279 or GRMZM2G403313 or GRMZM2G070279 or GRMZM2G152258 or GRMZM2G070279 or GRMZM2G358051 or GRMZM2G070279 or GRMZM2G135277 or GRMZM2G070279 or GRMZM2G118183 or GRMZM2G070279 or GRMZM2G416110 or GRMZM2G070279 or GRMZM2G099696 or GRMZM2G070279 or GRMZM5G853065 or GRMZM2G070279 or GRMZM2G141256 or GRMZM2G070279 or GRMZM2G053958 or GRMZM2G070279 or GRMZM2G043602 or GRMZM2G070279 or GRMZM2G351023 or GRMZM2G002304 or GRMZM2G344911 or GRMZM2G002304 or GRMZM2G445384 or GRMZM2G002304 or GRMZM2G018251 or GRMZM2G002304 or GRMZM2G316789 or GRMZM2G002304 or GRMZM2G374313 or GRMZM2G002304 or GRMZM2G097981 or GRMZM2G002304 or GRMZM2G000586 or GRMZM2G002304 or GRMZM2G403313 or GRMZM2G002304 or GRMZM2G152258 or GRMZM2G002304 or GRMZM2G358051 or GRMZM2G002304 or GRMZM2G135277 or GRMZM2G002304 or GRMZM2G118183 or GRMZM2G002304 or GRMZM2G416110 or GRMZM2G002304 or GRMZM2G099696 or GRMZM2G002304 or GRMZM5G853065 or GRMZM2G002304 or GRMZM2G141256 or GRMZM2G002304 or GRMZM2G053958 or GRMZM2G002304 or GRMZM2G043602 or GRMZM2G002304 or GRMZM2G351023 or GRMZM2G344911 or GRMZM2G445384 or GRMZM2G344911 or GRMZM2G018251 or GRMZM2G344911 or GRMZM2G316789 or GRMZM2G344911 or GRMZM2G374313 or GRMZM2G344911 or GRMZM2G097981 or GRMZM2G344911 or GRMZM2G000586 or GRMZM2G344911 or GRMZM2G403313 or GRMZM2G344911 or GRMZM2G152258 or GRMZM2G344911 or GRMZM2G358051 or GRMZM2G344911 or GRMZM2G135277 or GRMZM2G344911 or GRMZM2G118183 or GRMZM2G344911 or GRMZM2G416110 or GRMZM2G344911 or GRMZM2G099696 or GRMZM2G344911 or GRMZM5G853065 or GRMZM2G344911 or GRMZM2G141256 or GRMZM2G344911 or GRMZM2G053958 or GRMZM2G344911 or GRMZM2G043602 or GRMZM2G344911 or GRMZM2G351023 or GRMZM2G445384 or GRMZM2G018251 or GRMZM2G445384 or GRMZM2G316789 or GRMZM2G445384 or GRMZM2G374313 or GRMZM2G445384 or GRMZM2G097981 or GRMZM2G445384 or GRMZM2G000586 or GRMZM2G445384 or GRMZM2G403313 or GRMZM2G445384 or GRMZM2G152258 or GRMZM2G445384 or GRMZM2G358051 or GRMZM2G445384 or GRMZM2G135277 or GRMZM2G445384 or GRMZM2G118183 or GRMZM2G445384 or GRMZM2G416110 or GRMZM2G445384 or GRMZM2G099696 or GRMZM2G445384 or GRMZM5G853065 or GRMZM2G445384 or GRMZM2G141256 or GRMZM2G445384 or GRMZM2G053958 or GRMZM2G445384 or GRMZM2G043602 or GRMZM2G445384 or GRMZM2G351023 or GRMZM2G018251 or GRMZM2G316789 or GRMZM2G018251 or GRMZM2G374313 or GRMZM2G018251 or GRMZM2G097981 or GRMZM2G018251 or GRMZM2G000586 or GRMZM2G018251 or GRMZM2G403313 or GRMZM2G018251 or GRMZM2G152258 or GRMZM2G018251 or GRMZM2G358051 or GRMZM2G018251 or GRMZM2G135277 or GRMZM2G018251 or GRMZM2G118183 or GRMZM2G018251 or GRMZM2G416110 or GRMZM2G018251 or GRMZM2G099696 or GRMZM2G018251 or GRMZM5G853065 or GRMZM2G018251 or GRMZM2G141256 or GRMZM2G018251 or GRMZM2G053958 or GRMZM2G018251 or GRMZM2G043602 or GRMZM2G018251 or GRMZM2G351023 or GRMZM2G316789 or GRMZM2G374313 or GRMZM2G316789 or GRMZM2G097981 or GRMZM2G316789 or GRMZM2G000586 or GRMZM2G316789 or GRMZM2G403313 or GRMZM2G316789 or GRMZM2G152258 or GRMZM2G316789 or GRMZM2G358051 or GRMZM2G316789 or GRMZM2G135277 or GRMZM2G316789 or GRMZM2G118183 or GRMZM2G316789 or GRMZM2G416110 or GRMZM2G316789 or GRMZM2G099696 or GRMZM2G316789 or GRMZM5G853065 or GRMZM2G316789 or GRMZM2G141256 or GRMZM2G316789 or GRMZM2G053958 or GRMZM2G316789 or GRMZM2G043602 or GRMZM2G316789 or GRMZM2G351023 or GRMZM2G374313 or GRMZM2G097981 or GRMZM2G374313 or GRMZM2G000586 or GRMZM2G374313 or GRMZM2G403313 or GRMZM2G374313 or GRMZM2G152258 or GRMZM2G374313 or GRMZM2G358051 or GRMZM2G374313 or GRMZM2G135277 or GRMZM2G374313 or GRMZM2G118183 or GRMZM2G374313 or GRMZM2G416110 or GRMZM2G374313 or GRMZM2G099696 or GRMZM2G374313 or GRMZM5G853065 or GRMZM2G374313 or GRMZM2G141256 or GRMZM2G374313 or GRMZM2G053958 or GRMZM2G374313 or GRMZM2G043602 or GRMZM2G374313 or GRMZM2G351023 or GRMZM2G097981 or GRMZM2G000586 or GRMZM2G097981 or GRMZM2G403313 or GRMZM2G097981 or GRMZM2G152258 or GRMZM2G097981 or GRMZM2G358051 or GRMZM2G097981 or GRMZM2G135277 or GRMZM2G097981 or GRMZM2G118183 or GRMZM2G097981 or GRMZM2G416110 or GRMZM2G097981 or GRMZM2G099696 or GRMZM2G097981 or GRMZM5G853065 or GRMZM2G097981 or GRMZM2G141256 or GRMZM2G097981 or GRMZM2G053958 or GRMZM2G097981 or GRMZM2G043602 or GRMZM2G097981 or GRMZM2G351023 or GRMZM2G000586 or GRMZM2G403313 or GRMZM2G000586 or GRMZM2G152258 or GRMZM2G000586 or GRMZM2G358051 or GRMZM2G000586 or GRMZM2G135277 or GRMZM2G000586 or GRMZM2G118183 or GRMZM2G000586 or GRMZM2G416110 or GRMZM2G000586 or GRMZM2G099696 or GRMZM2G000586 or GRMZM5G853065 or GRMZM2G000586 or GRMZM2G141256 or GRMZM2G000586 or GRMZM2G053958 or GRMZM2G000586 or GRMZM2G043602 or GRMZM2G000586 or GRMZM2G351023 or GRMZM2G403313 or GRMZM2G152258 or GRMZM2G403313 or GRMZM2G358051 or GRMZM2G403313 or GRMZM2G135277 or GRMZM2G403313 or GRMZM2G118183 or GRMZM2G403313 or GRMZM2G416110 or GRMZM2G403313 or GRMZM2G099696 or GRMZM2G403313 or GRMZM5G853065 or GRMZM2G403313 or GRMZM2G141256 or GRMZM2G403313 or GRMZM2G053958 or GRMZM2G403313 or GRMZM2G043602 or GRMZM2G403313 or GRMZM2G351023 or GRMZM2G152258 or GRMZM2G358051 or GRMZM2G152258 or GRMZM2G135277 or GRMZM2G152258 or GRMZM2G118183 or GRMZM2G152258 or GRMZM2G416110 or GRMZM2G152258 or GRMZM2G099696 or GRMZM2G152258 or GRMZM5G853065 or GRMZM2G152258 or GRMZM2G141256 or GRMZM2G152258 or GRMZM2G053958 or GRMZM2G152258 or GRMZM2G043602 or GRMZM2G152258 or GRMZM2G351023 or GRMZM2G358051 or GRMZM2G135277 or GRMZM2G358051 or GRMZM2G118183 or GRMZM2G358051 or GRMZM2G416110 or GRMZM2G358051 or GRMZM2G099696 or GRMZM2G358051 or GRMZM5G853065 or GRMZM2G358051 or GRMZM2G141256 or GRMZM2G358051 or GRMZM2G053958 or GRMZM2G358051 or GRMZM2G043602 or GRMZM2G358051 or GRMZM2G351023 or GRMZM2G135277 or GRMZM2G118183 or GRMZM2G135277 or GRMZM2G416110 or GRMZM2G135277 or GRMZM2G099696 or GRMZM2G135277 or GRMZM5G853065 or GRMZM2G135277 or GRMZM2G141256 or GRMZM2G135277 or GRMZM2G053958 or GRMZM2G135277 or GRMZM2G043602 or GRMZM2G135277 or GRMZM2G351023 or GRMZM2G118183 or GRMZM2G416110 or GRMZM2G118183 or GRMZM2G099696 or GRMZM2G118183 or GRMZM5G853065 or GRMZM2G118183 or GRMZM2G141256 or GRMZM2G118183 or GRMZM2G053958 or GRMZM2G118183 or GRMZM2G043602 or GRMZM2G118183 or GRMZM2G351023 or GRMZM2G416110 or GRMZM2G099696 or GRMZM2G416110 or GRMZM5G853065 or GRMZM2G416110 or GRMZM2G141256 or GRMZM2G416110 or GRMZM2G053958 or GRMZM2G416110 or GRMZM2G043602 or GRMZM2G416110 or GRMZM2G351023 or GRMZM2G099696 or GRMZM5G853065 or GRMZM2G099696 or GRMZM2G141256 or GRMZM2G099696 or GRMZM2G053958 or GRMZM2G099696 or GRMZM2G043602 or GRMZM2G099696 or GRMZM2G351023 or GRMZM5G853065 or GRMZM2G141256 or GRMZM5G853065 or GRMZM2G053958 or GRMZM5G853065 or GRMZM2G043602 or GRMZM5G853065 or GRMZM2G351023 or GRMZM2G141256 or GRMZM2G053958 or GRMZM2G141256 or GRMZM2G043602 or GRMZM2G141256 or GRMZM2G351023 or GRMZM2G053958 or GRMZM2G043602 or GRMZM2G053958 or GRMZM2G351023 or GRMZM2G043602 or GRMZM2G351023

43. D-glyceraldehyde-3-phosphate aldose-ketose-isomerase
   D-Glyceraldehyde 3-Phosphate ⇌ Dihydroxy-Acetone-Phosphate  (cytosol)
   Genes: GRMZM2G017257 or GRMZM2G023471 or GRMZM2G017257 or GRMZM2G439389 or GRMZM2G017257 or GRMZM2G305211 or GRMZM2G017257 or GRMZM2G346168 or GRMZM2G017257 or GRMZM2G026182 or GRMZM2G017257 or GRMZM2G419024 or GRMZM2G017257 or tpi4 or GRMZM2G017257 or GRMZM2G146206 or GRMZM2G017257 or GRMZM5G852968 or GRMZM2G017257 or IDP324 or GRMZM2G017257 or GRMZM2G030784 or GRMZM2G017257 or GRMZM2G002807 or GRMZM2G017257 or GRMZM2G435244 or GRMZM2G017257 or GRMZM2G370275 or GRMZM2G023471 or GRMZM2G439389 or GRMZM2G023471 or GRMZM2G305211 or GRMZM2G023471 or GRMZM2G346168 or GRMZM2G023471 or GRMZM2G026182 or GRMZM2G023471 or GRMZM2G419024 or GRMZM2G023471 or tpi4 or GRMZM2G023471 or GRMZM2G146206 or GRMZM2G023471 or GRMZM5G852968 or GRMZM2G023471 or IDP324 or GRMZM2G023471 or GRMZM2G030784 or GRMZM2G023471 or GRMZM2G002807 or GRMZM2G023471 or GRMZM2G435244 or GRMZM2G023471 or GRMZM2G370275 or GRMZM2G439389 or GRMZM2G305211 or GRMZM2G439389 or GRMZM2G346168 or GRMZM2G439389 or GRMZM2G026182 or GRMZM2G439389 or GRMZM2G419024 or GRMZM2G439389 or tpi4 or GRMZM2G439389 or GRMZM2G146206 or GRMZM2G439389 or GRMZM5G852968 or GRMZM2G439389 or IDP324 or GRMZM2G439389 or GRMZM2G030784 or GRMZM2G439389 or GRMZM2G002807 or GRMZM2G439389 or GRMZM2G435244 or GRMZM2G439389 or GRMZM2G370275 or GRMZM2G305211 or GRMZM2G346168 or GRMZM2G305211 or GRMZM2G026182 or GRMZM2G305211 or GRMZM2G419024 or GRMZM2G305211 or tpi4 or GRMZM2G305211 or GRMZM2G146206 or GRMZM2G305211 or GRMZM5G852968 or GRMZM2G305211 or IDP324 or GRMZM2G305211 or GRMZM2G030784 or GRMZM2G305211 or GRMZM2G002807 or GRMZM2G305211 or GRMZM2G435244 or GRMZM2G305211 or GRMZM2G370275 or GRMZM2G346168 or GRMZM2G026182 or GRMZM2G346168 or GRMZM2G419024 or GRMZM2G346168 or tpi4 or GRMZM2G346168 or GRMZM2G146206 or GRMZM2G346168 or GRMZM5G852968 or GRMZM2G346168 or IDP324 or GRMZM2G346168 or GRMZM2G030784 or GRMZM2G346168 or GRMZM2G002807 or GRMZM2G346168 or GRMZM2G435244 or GRMZM2G346168 or GRMZM2G370275 or GRMZM2G026182 or GRMZM2G419024 or GRMZM2G026182 or tpi4 or GRMZM2G026182 or GRMZM2G146206 or GRMZM2G026182 or GRMZM5G852968 or GRMZM2G026182 or IDP324 or GRMZM2G026182 or GRMZM2G030784 or GRMZM2G026182 or GRMZM2G002807 or GRMZM2G026182 or GRMZM2G435244 or GRMZM2G026182 or GRMZM2G370275 or GRMZM2G419024 or tpi4 or GRMZM2G419024 or GRMZM2G146206 or GRMZM2G419024 or GRMZM5G852968 or GRMZM2G419024 or IDP324 or GRMZM2G419024 or GRMZM2G030784 or GRMZM2G419024 or GRMZM2G002807 or GRMZM2G419024 or GRMZM2G435244 or GRMZM2G419024 or GRMZM2G370275 or tpi4 or GRMZM2G146206 or tpi4 or GRMZM5G852968 or tpi4 or IDP324 or tpi4 or GRMZM2G030784 or tpi4 or GRMZM2G002807 or tpi4 or GRMZM2G435244 or tpi4 or GRMZM2G370275 or GRMZM2G146206 or GRMZM5G852968 or GRMZM2G146206 or IDP324 or GRMZM2G146206 or GRMZM2G030784 or GRMZM2G146206 or GRMZM2G002807 or GRMZM2G146206 or GRMZM2G435244 or GRMZM2G146206 or GRMZM2G370275 or GRMZM5G852968 or IDP324 or GRMZM5G852968 or GRMZM2G030784 or GRMZM5G852968 or GRMZM2G002807 or GRMZM5G852968 or GRMZM2G435244 or GRMZM5G852968 or GRMZM2G370275 or IDP324 or GRMZM2G030784 or IDP324 or GRMZM2G002807 or IDP324 or GRMZM2G435244 or IDP324 or GRMZM2G370275 or GRMZM2G030784 or GRMZM2G002807 or GRMZM2G030784 or GRMZM2G435244 or GRMZM2G030784 or GRMZM2G370275 or GRMZM2G002807 or GRMZM2G435244 or GRMZM2G002807 or GRMZM2G370275 or GRMZM2G435244 or GRMZM2G370275 or GRMZM2G030784

44. D-glyceraldehyde-3-phosphate aldose-ketose-isomerase
   D-Glyceraldehyde 3-Phosphate ⇌ Dihydroxy-Acetone-Phosphate  (compartment p)
   Genes: GRMZM2G017257 or GRMZM2G023471 or GRMZM2G017257 or GRMZM2G439389 or GRMZM2G017257 or GRMZM2G305211 or GRMZM2G017257 or GRMZM2G346168 or GRMZM2G017257 or GRMZM2G026182 or GRMZM2G017257 or GRMZM2G419024 or GRMZM2G017257 or tpi4 or GRMZM2G017257 or GRMZM2G146206 or GRMZM2G017257 or GRMZM5G852968 or GRMZM2G017257 or IDP324 or GRMZM2G017257 or GRMZM2G030784 or GRMZM2G017257 or GRMZM2G002807 or GRMZM2G017257 or GRMZM2G435244 or GRMZM2G017257 or GRMZM2G370275 or GRMZM2G023471 or GRMZM2G439389 or GRMZM2G023471 or GRMZM2G305211 or GRMZM2G023471 or GRMZM2G346168 or GRMZM2G023471 or GRMZM2G026182 or GRMZM2G023471 or GRMZM2G419024 or GRMZM2G023471 or tpi4 or GRMZM2G023471 or GRMZM2G146206 or GRMZM2G023471 or GRMZM5G852968 or GRMZM2G023471 or IDP324 or GRMZM2G023471 or GRMZM2G030784 or GRMZM2G023471 or GRMZM2G002807 or GRMZM2G023471 or GRMZM2G435244 or GRMZM2G023471 or GRMZM2G370275 or GRMZM2G439389 or GRMZM2G305211 or GRMZM2G439389 or GRMZM2G346168 or GRMZM2G439389 or GRMZM2G026182 or GRMZM2G439389 or GRMZM2G419024 or GRMZM2G439389 or tpi4 or GRMZM2G439389 or GRMZM2G146206 or GRMZM2G439389 or GRMZM5G852968 or GRMZM2G439389 or IDP324 or GRMZM2G439389 or GRMZM2G030784 or GRMZM2G439389 or GRMZM2G002807 or GRMZM2G439389 or GRMZM2G435244 or GRMZM2G439389 or GRMZM2G370275 or GRMZM2G305211 or GRMZM2G346168 or GRMZM2G305211 or GRMZM2G026182 or GRMZM2G305211 or GRMZM2G419024 or GRMZM2G305211 or tpi4 or GRMZM2G305211 or GRMZM2G146206 or GRMZM2G305211 or GRMZM5G852968 or GRMZM2G305211 or IDP324 or GRMZM2G305211 or GRMZM2G030784 or GRMZM2G305211 or GRMZM2G002807 or GRMZM2G305211 or GRMZM2G435244 or GRMZM2G305211 or GRMZM2G370275 or GRMZM2G346168 or GRMZM2G026182 or GRMZM2G346168 or GRMZM2G419024 or GRMZM2G346168 or tpi4 or GRMZM2G346168 or GRMZM2G146206 or GRMZM2G346168 or GRMZM5G852968 or GRMZM2G346168 or IDP324 or GRMZM2G346168 or GRMZM2G030784 or GRMZM2G346168 or GRMZM2G002807 or GRMZM2G346168 or GRMZM2G435244 or GRMZM2G346168 or GRMZM2G370275 or GRMZM2G026182 or GRMZM2G419024 or GRMZM2G026182 or tpi4 or GRMZM2G026182 or GRMZM2G146206 or GRMZM2G026182 or GRMZM5G852968 or GRMZM2G026182 or IDP324 or GRMZM2G026182 or GRMZM2G030784 or GRMZM2G026182 or GRMZM2G002807 or GRMZM2G026182 or GRMZM2G435244 or GRMZM2G026182 or GRMZM2G370275 or GRMZM2G419024 or tpi4 or GRMZM2G419024 or GRMZM2G146206 or GRMZM2G419024 or GRMZM5G852968 or GRMZM2G419024 or IDP324 or GRMZM2G419024 or GRMZM2G030784 or GRMZM2G419024 or GRMZM2G002807 or GRMZM2G419024 or GRMZM2G435244 or GRMZM2G419024 or GRMZM2G370275 or tpi4 or GRMZM2G146206 or tpi4 or GRMZM5G852968 or tpi4 or IDP324 or tpi4 or GRMZM2G030784 or tpi4 or GRMZM2G002807 or tpi4 or GRMZM2G435244 or tpi4 or GRMZM2G370275 or GRMZM2G146206 or GRMZM5G852968 or GRMZM2G146206 or IDP324 or GRMZM2G146206 or GRMZM2G030784 or GRMZM2G146206 or GRMZM2G002807 or GRMZM2G146206 or GRMZM2G435244 or GRMZM2G146206 or GRMZM2G370275 or GRMZM5G852968 or IDP324 or GRMZM5G852968 or GRMZM2G030784 or GRMZM5G852968 or GRMZM2G002807 or GRMZM5G852968 or GRMZM2G435244 or GRMZM5G852968 or GRMZM2G370275 or IDP324 or GRMZM2G030784 or IDP324 or GRMZM2G002807 or IDP324 or GRMZM2G435244 or IDP324 or GRMZM2G370275 or GRMZM2G030784 or GRMZM2G002807 or GRMZM2G030784 or GRMZM2G435244 or GRMZM2G030784 or GRMZM2G370275 or GRMZM2G002807 or GRMZM2G435244 or GRMZM2G002807 or GRMZM2G370275 or GRMZM2G435244 or GRMZM2G370275 or GRMZM2G030784

45. D-glyceraldehyde-3-phosphate aldose-ketose-isomerase
   D-Glyceraldehyde 3-Phosphate ⇌ Dihydroxy-Acetone-Phosphate  (d)
   Genes: GRMZM2G017257 or GRMZM2G023471 or GRMZM2G017257 or GRMZM2G439389 or GRMZM2G017257 or GRMZM2G305211 or GRMZM2G017257 or GRMZM2G346168 or GRMZM2G017257 or GRMZM2G026182 or GRMZM2G017257 or GRMZM2G419024 or GRMZM2G017257 or tpi4 or GRMZM2G017257 or GRMZM2G146206 or GRMZM2G017257 or GRMZM5G852968 or GRMZM2G017257 or IDP324 or GRMZM2G017257 or GRMZM2G030784 or GRMZM2G017257 or GRMZM2G002807 or GRMZM2G017257 or GRMZM2G435244 or GRMZM2G017257 or GRMZM2G370275 or GRMZM2G023471 or GRMZM2G439389 or GRMZM2G023471 or GRMZM2G305211 or GRMZM2G023471 or GRMZM2G346168 or GRMZM2G023471 or GRMZM2G026182 or GRMZM2G023471 or GRMZM2G419024 or GRMZM2G023471 or tpi4 or GRMZM2G023471 or GRMZM2G146206 or GRMZM2G023471 or GRMZM5G852968 or GRMZM2G023471 or IDP324 or GRMZM2G023471 or GRMZM2G030784 or GRMZM2G023471 or GRMZM2G002807 or GRMZM2G023471 or GRMZM2G435244 or GRMZM2G023471 or GRMZM2G370275 or GRMZM2G439389 or GRMZM2G305211 or GRMZM2G439389 or GRMZM2G346168 or GRMZM2G439389 or GRMZM2G026182 or GRMZM2G439389 or GRMZM2G419024 or GRMZM2G439389 or tpi4 or GRMZM2G439389 or GRMZM2G146206 or GRMZM2G439389 or GRMZM5G852968 or GRMZM2G439389 or IDP324 or GRMZM2G439389 or GRMZM2G030784 or GRMZM2G439389 or GRMZM2G002807 or GRMZM2G439389 or GRMZM2G435244 or GRMZM2G439389 or GRMZM2G370275 or GRMZM2G305211 or GRMZM2G346168 or GRMZM2G305211 or GRMZM2G026182 or GRMZM2G305211 or GRMZM2G419024 or GRMZM2G305211 or tpi4 or GRMZM2G305211 or GRMZM2G146206 or GRMZM2G305211 or GRMZM5G852968 or GRMZM2G305211 or IDP324 or GRMZM2G305211 or GRMZM2G030784 or GRMZM2G305211 or GRMZM2G002807 or GRMZM2G305211 or GRMZM2G435244 or GRMZM2G305211 or GRMZM2G370275 or GRMZM2G346168 or GRMZM2G026182 or GRMZM2G346168 or GRMZM2G419024 or GRMZM2G346168 or tpi4 or GRMZM2G346168 or GRMZM2G146206 or GRMZM2G346168 or GRMZM5G852968 or GRMZM2G346168 or IDP324 or GRMZM2G346168 or GRMZM2G030784 or GRMZM2G346168 or GRMZM2G002807 or GRMZM2G346168 or GRMZM2G435244 or GRMZM2G346168 or GRMZM2G370275 or GRMZM2G026182 or GRMZM2G419024 or GRMZM2G026182 or tpi4 or GRMZM2G026182 or GRMZM2G146206 or GRMZM2G026182 or GRMZM5G852968 or GRMZM2G026182 or IDP324 or GRMZM2G026182 or GRMZM2G030784 or GRMZM2G026182 or GRMZM2G002807 or GRMZM2G026182 or GRMZM2G435244 or GRMZM2G026182 or GRMZM2G370275 or GRMZM2G419024 or tpi4 or GRMZM2G419024 or GRMZM2G146206 or GRMZM2G419024 or GRMZM5G852968 or GRMZM2G419024 or IDP324 or GRMZM2G419024 or GRMZM2G030784 or GRMZM2G419024 or GRMZM2G002807 or GRMZM2G419024 or GRMZM2G435244 or GRMZM2G419024 or GRMZM2G370275 or tpi4 or GRMZM2G146206 or tpi4 or GRMZM5G852968 or tpi4 or IDP324 or tpi4 or GRMZM2G030784 or tpi4 or GRMZM2G002807 or tpi4 or GRMZM2G435244 or tpi4 or GRMZM2G370275 or GRMZM2G146206 or GRMZM5G852968 or GRMZM2G146206 or IDP324 or GRMZM2G146206 or GRMZM2G030784 or GRMZM2G146206 or GRMZM2G002807 or GRMZM2G146206 or GRMZM2G435244 or GRMZM2G146206 or GRMZM2G370275 or GRMZM5G852968 or IDP324 or GRMZM5G852968 or GRMZM2G030784 or GRMZM5G852968 or GRMZM2G002807 or GRMZM5G852968 or GRMZM2G435244 or GRMZM5G852968 or GRMZM2G370275 or IDP324 or GRMZM2G030784 or IDP324 or GRMZM2G002807 or IDP324 or GRMZM2G435244 or IDP324 or GRMZM2G370275 or GRMZM2G030784 or GRMZM2G002807 or GRMZM2G030784 or GRMZM2G435244 or GRMZM2G030784 or GRMZM2G370275 or GRMZM2G002807 or GRMZM2G435244 or GRMZM2G002807 or GRMZM2G370275 or GRMZM2G435244 or GRMZM2G370275 or GRMZM2G030784

46. D-glyceraldehyde 3-phosphate NADP+ oxidoreductase
   H2O + NADP + D-Glyceraldehyde 3-Phosphate → 3-Phospho-D-Glycerate + H+ + NADPH  (cytosol)
   Genes: gpc1 or gpc3 or gpc1 or gpc4 or gpc1 or gpc2 or gpc1 or gpn1 or gpc1 or GRMZM5G845611 or gpc3 or gpc4 or gpc3 or gpc2 or gpc3 or gpn1 or gpc3 or GRMZM5G845611 or gpc4 or gpc2 or gpc4 or gpn1 or gpc4 or GRMZM5G845611 or gpc2 or gpn1 or gpc2 or GRMZM5G845611 or gpn1 or GRMZM5G845611

47. ATP 3-phospho-D-glycerate 1-phosphotransferase
   ATP + 3-Phospho-D-Glycerate ⇌ ADP + 3-Phospho-D-Glyceroyl Phosphate  (cytosol)
   Genes: AC234201.1_FGP003 or GRMZM2G091490 or AC234201.1_FGP003 or GRMZM2G458728 or AC234201.1_FGP003 or GRMZM2G085547 or AC234201.1_FGP003 or GRMZM2G366919 or AC234201.1_FGP003 or GRMZM2G127591 or AC234201.1_FGP003 or GRMZM2G014934 or AC234201.1_FGP003 or gln6 or AC234201.1_FGP003 or GRMZM5G850455 or AC234201.1_FGP003 or GRMZM2G004222 or AC234201.1_FGP003 or GRMZM2G083016 or AC234201.1_FGP003 or GRMZM5G811022 or AC234201.1_FGP003 or GRMZM2G051806 or AC234201.1_FGP003 or GRMZM2G089136 or AC234201.1_FGP003 or GRMZM2G382914 or AC234201.1_FGP003 or GRMZM2G047028 or AC234201.1_FGP003 or GRMZM5G807350 or AC234201.1_FGP003 or GRMZM2G013783 or AC234201.1_FGP003 or GRMZM2G003724 or AC234201.1_FGP003 or GRMZM2G054361 or GRMZM2G091490 or GRMZM2G458728 or GRMZM2G091490 or GRMZM2G085547 or GRMZM2G091490 or GRMZM2G366919 or GRMZM2G091490 or GRMZM2G127591 or GRMZM2G091490 or GRMZM2G014934 or GRMZM2G091490 or gln6 or GRMZM2G091490 or GRMZM5G850455 or GRMZM2G091490 or GRMZM2G004222 or GRMZM2G091490 or GRMZM2G083016 or GRMZM2G091490 or GRMZM5G811022 or GRMZM2G091490 or GRMZM2G051806 or GRMZM2G091490 or GRMZM2G089136 or GRMZM2G091490 or GRMZM2G382914 or GRMZM2G091490 or GRMZM2G047028 or GRMZM2G091490 or GRMZM5G807350 or GRMZM2G091490 or GRMZM2G013783 or GRMZM2G091490 or GRMZM2G003724 or GRMZM2G091490 or GRMZM2G054361 or GRMZM2G458728 or GRMZM2G085547 or GRMZM2G458728 or GRMZM2G366919 or GRMZM2G458728 or GRMZM2G127591 or GRMZM2G458728 or GRMZM2G014934 or GRMZM2G458728 or gln6 or GRMZM2G458728 or GRMZM5G850455 or GRMZM2G458728 or GRMZM2G004222 or GRMZM2G458728 or GRMZM2G083016 or GRMZM2G458728 or GRMZM5G811022 or GRMZM2G458728 or GRMZM2G051806 or GRMZM2G458728 or GRMZM2G089136 or GRMZM2G458728 or GRMZM2G382914 or GRMZM2G458728 or GRMZM2G047028 or GRMZM2G458728 or GRMZM5G807350 or GRMZM2G458728 or GRMZM2G013783 or GRMZM2G458728 or GRMZM2G003724 or GRMZM2G458728 or GRMZM2G054361 or GRMZM2G085547 or GRMZM2G366919 or GRMZM2G085547 or GRMZM2G127591 or GRMZM2G085547 or GRMZM2G014934 or GRMZM2G085547 or gln6 or GRMZM2G085547 or GRMZM5G850455 or GRMZM2G085547 or GRMZM2G004222 or GRMZM2G085547 or GRMZM2G083016 or GRMZM2G085547 or GRMZM5G811022 or GRMZM2G085547 or GRMZM2G051806 or GRMZM2G085547 or GRMZM2G089136 or GRMZM2G085547 or GRMZM2G382914 or GRMZM2G085547 or GRMZM2G047028 or GRMZM2G085547 or GRMZM5G807350 or GRMZM2G085547 or GRMZM2G013783 or GRMZM2G085547 or GRMZM2G003724 or GRMZM2G085547 or GRMZM2G054361 or GRMZM2G366919 or GRMZM2G127591 or GRMZM2G366919 or GRMZM2G014934 or GRMZM2G366919 or gln6 or GRMZM2G366919 or GRMZM5G850455 or GRMZM2G366919 or GRMZM2G004222 or GRMZM2G366919 or GRMZM2G083016 or GRMZM2G366919 or GRMZM5G811022 or GRMZM2G366919 or GRMZM2G051806 or GRMZM2G366919 or GRMZM2G089136 or GRMZM2G366919 or GRMZM2G382914 or GRMZM2G366919 or GRMZM2G047028 or GRMZM2G366919 or GRMZM5G807350 or GRMZM2G366919 or GRMZM2G013783 or GRMZM2G366919 or GRMZM2G003724 or GRMZM2G366919 or GRMZM2G054361 or GRMZM2G127591 or GRMZM2G014934 or GRMZM2G127591 or gln6 or GRMZM2G127591 or GRMZM5G850455 or GRMZM2G127591 or GRMZM2G004222 or GRMZM2G127591 or GRMZM2G083016 or GRMZM2G127591 or GRMZM5G811022 or GRMZM2G127591 or GRMZM2G051806 or GRMZM2G127591 or GRMZM2G089136 or GRMZM2G127591 or GRMZM2G382914 or GRMZM2G127591 or GRMZM2G047028 or GRMZM2G127591 or GRMZM5G807350 or GRMZM2G127591 or GRMZM2G013783 or GRMZM2G127591 or GRMZM2G003724 or GRMZM2G127591 or GRMZM2G054361 or GRMZM2G014934 or gln6 or GRMZM2G014934 or GRMZM5G850455 or GRMZM2G014934 or GRMZM2G004222 or GRMZM2G014934 or GRMZM2G083016 or GRMZM2G014934 or GRMZM5G811022 or GRMZM2G014934 or GRMZM2G051806 or GRMZM2G014934 or GRMZM2G089136 or GRMZM2G014934 or GRMZM2G382914 or GRMZM2G014934 or GRMZM2G047028 or GRMZM2G014934 or GRMZM5G807350 or GRMZM2G014934 or GRMZM2G013783 or GRMZM2G014934 or GRMZM2G003724 or GRMZM2G014934 or GRMZM2G054361 or gln6 or GRMZM5G850455 or gln6 or GRMZM2G004222 or gln6 or GRMZM2G083016 or gln6 or GRMZM5G811022 or gln6 or GRMZM2G051806 or gln6 or GRMZM2G089136 or gln6 or GRMZM2G382914 or gln6 or GRMZM2G047028 or gln6 or GRMZM5G807350 or gln6 or GRMZM2G013783 or gln6 or GRMZM2G003724 or gln6 or GRMZM2G054361 or GRMZM5G850455 or GRMZM2G004222 or GRMZM5G850455 or GRMZM2G083016 or GRMZM5G850455 or GRMZM5G811022 or GRMZM5G850455 or GRMZM2G051806 or GRMZM5G850455 or GRMZM2G089136 or GRMZM5G850455 or GRMZM2G382914 or GRMZM5G850455 or GRMZM2G047028 or GRMZM5G850455 or GRMZM5G807350 or GRMZM5G850455 or GRMZM2G013783 or GRMZM5G850455 or GRMZM2G003724 or GRMZM5G850455 or GRMZM2G054361 or GRMZM2G004222 or GRMZM2G083016 or GRMZM2G004222 or GRMZM5G811022 or GRMZM2G004222 or GRMZM2G051806 or GRMZM2G004222 or GRMZM2G089136 or GRMZM2G004222 or GRMZM2G382914 or GRMZM2G004222 or GRMZM2G047028 or GRMZM2G004222 or GRMZM5G807350 or GRMZM2G004222 or GRMZM2G013783 or GRMZM2G004222 or GRMZM2G003724 or GRMZM2G004222 or GRMZM2G054361 or GRMZM2G083016 or GRMZM5G811022 or GRMZM2G083016 or GRMZM2G051806 or GRMZM2G083016 or GRMZM2G089136 or GRMZM2G083016 or GRMZM2G382914 or GRMZM2G083016 or GRMZM2G047028 or GRMZM2G083016 or GRMZM5G807350 or GRMZM2G083016 or GRMZM2G013783 or GRMZM2G083016 or GRMZM2G003724 or GRMZM2G083016 or GRMZM2G054361 or GRMZM5G811022 or GRMZM2G051806 or GRMZM5G811022 or GRMZM2G089136 or GRMZM5G811022 or GRMZM2G382914 or GRMZM5G811022 or GRMZM2G047028 or GRMZM5G811022 or GRMZM5G807350 or GRMZM5G811022 or GRMZM2G013783 or GRMZM5G811022 or GRMZM2G003724 or GRMZM5G811022 or GRMZM2G054361 or GRMZM2G051806 or GRMZM2G089136 or GRMZM2G051806 or GRMZM2G382914 or GRMZM2G051806 or GRMZM2G047028 or GRMZM2G051806 or GRMZM5G807350 or GRMZM2G051806 or GRMZM2G013783 or GRMZM2G051806 or GRMZM2G003724 or GRMZM2G051806 or GRMZM2G054361 or GRMZM2G089136 or GRMZM2G382914 or GRMZM2G089136 or GRMZM2G047028 or GRMZM2G089136 or GRMZM5G807350 or GRMZM2G089136 or GRMZM2G013783 or GRMZM2G089136 or GRMZM2G003724 or GRMZM2G089136 or GRMZM2G054361 or GRMZM2G382914 or GRMZM2G047028 or GRMZM2G382914 or GRMZM5G807350 or GRMZM2G382914 or GRMZM2G013783 or GRMZM2G382914 or GRMZM2G003724 or GRMZM2G382914 or GRMZM2G054361 or GRMZM2G047028 or GRMZM5G807350 or GRMZM2G047028 or GRMZM2G013783 or GRMZM2G047028 or GRMZM2G003724 or GRMZM2G047028 or GRMZM2G054361 or GRMZM5G807350 or GRMZM2G013783 or GRMZM5G807350 or GRMZM2G003724 or GRMZM5G807350 or GRMZM2G054361 or GRMZM2G013783 or GRMZM2G003724 or GRMZM2G013783 or GRMZM2G054361 or GRMZM2G003724 or GRMZM2G054361 or GRMZM2G083016

48. D-glyceraldehyde-3-phosphate NAD+ oxidoreductase (phosphorylating)
   Orthophosphate + NAD + D-Glyceraldehyde 3-Phosphate ⇌ 3-Phospho-D-Glyceroyl Phosphate + H+ + NADH  (cytosol)
   Genes: GRMZM2G051004

49. 3-phospho-D-glycerate 1,2-phosphomutase
   3-Phospho-D-Glyceroyl Phosphate ⇌ 2,3-Bisphospho-D-Glycerate  (cytosol)
   Genes: GRMZM2G021605 or GRMZM2G062320

50. 2-Phospho-D-glycerate 2,3-phosphomutase
   2-Pg ⇌ 3-Phospho-D-Glycerate  (cytosol)
   Genes: GRMZM2G141634 or GRMZM2G367638 or GRMZM2G146778 or GRMZM2G367638 or GRMZM2G053420 or GRMZM2G367638 or GRMZM2G334628 or GRMZM2G367638 or pmg1 or GRMZM2G367638 or GRMZM2G021605 or GRMZM2G367638 or GRMZM2G004593 or GRMZM2G367638 or GRMZM2G003385 or GRMZM2G367638 or GRMZM2G050077 or GRMZM2G367638 or GRMZM2G062320 or GRMZM2G146778 or GRMZM2G053420 or GRMZM2G146778 or GRMZM2G334628 or GRMZM2G146778 or pmg1 or GRMZM2G146778 or GRMZM2G021605 or GRMZM2G146778 or GRMZM2G004593 or GRMZM2G146778 or GRMZM2G003385 or GRMZM2G146778 or GRMZM2G050077 or GRMZM2G146778 or GRMZM2G062320 or GRMZM2G053420 or GRMZM2G334628 or GRMZM2G053420 or pmg1 or GRMZM2G053420 or GRMZM2G021605 or GRMZM2G053420 or GRMZM2G004593 or GRMZM2G053420 or GRMZM2G003385 or GRMZM2G053420 or GRMZM2G050077 or GRMZM2G053420 or GRMZM2G062320 or GRMZM2G334628 or pmg1 or GRMZM2G334628 or GRMZM2G021605 or GRMZM2G334628 or GRMZM2G004593 or GRMZM2G334628 or GRMZM2G003385 or GRMZM2G334628 or GRMZM2G050077 or GRMZM2G334628 or GRMZM2G062320 or pmg1 or GRMZM2G021605 or pmg1 or GRMZM2G004593 or pmg1 or GRMZM2G003385 or pmg1 or GRMZM2G050077 or pmg1 or GRMZM2G062320 or GRMZM2G021605 or GRMZM2G004593 or GRMZM2G021605 or GRMZM2G003385 or GRMZM2G021605 or GRMZM2G050077 or GRMZM2G021605 or GRMZM2G062320 or GRMZM2G004593 or GRMZM2G003385 or GRMZM2G004593 or GRMZM2G050077 or GRMZM2G004593 or GRMZM2G062320 or GRMZM2G003385 or GRMZM2G050077 or GRMZM2G003385 or GRMZM2G062320 or GRMZM2G050077 or GRMZM2G062320

51. D-glyceraldehyde 3-phosphate NADP+ oxidoreductase
   H2O + NADP + D-Glyceraldehyde 3-Phosphate → 3-Phospho-D-Glycerate + H+ + NADPH  (d)
   Genes: gpc1 or gpc3 or gpc1 or gpc4 or gpc1 or gpc2 or gpc1 or gpn1 or gpc1 or GRMZM5G845611 or gpc3 or gpc4 or gpc3 or gpc2 or gpc3 or gpn1 or gpc3 or GRMZM5G845611 or gpc4 or gpc2 or gpc4 or gpn1 or gpc4 or GRMZM5G845611 or gpc2 or gpn1 or gpc2 or GRMZM5G845611 or gpn1 or GRMZM5G845611

52. ATP 3-phospho-D-glycerate 1-phosphotransferase
   ATP + 3-Phospho-D-Glycerate ⇌ ADP + 3-Phospho-D-Glyceroyl Phosphate  (d)
   Genes: AC234201.1_FGP003 or GRMZM2G091490 or AC234201.1_FGP003 or GRMZM2G458728 or AC234201.1_FGP003 or GRMZM2G085547 or AC234201.1_FGP003 or GRMZM2G366919 or AC234201.1_FGP003 or GRMZM2G127591 or AC234201.1_FGP003 or GRMZM2G014934 or AC234201.1_FGP003 or gln6 or AC234201.1_FGP003 or GRMZM5G850455 or AC234201.1_FGP003 or GRMZM2G004222 or AC234201.1_FGP003 or GRMZM2G083016 or AC234201.1_FGP003 or GRMZM5G811022 or AC234201.1_FGP003 or GRMZM2G051806 or AC234201.1_FGP003 or GRMZM2G089136 or AC234201.1_FGP003 or GRMZM2G382914 or AC234201.1_FGP003 or GRMZM2G047028 or AC234201.1_FGP003 or GRMZM5G807350 or AC234201.1_FGP003 or GRMZM2G013783 or AC234201.1_FGP003 or GRMZM2G003724 or AC234201.1_FGP003 or GRMZM2G054361 or GRMZM2G091490 or GRMZM2G458728 or GRMZM2G091490 or GRMZM2G085547 or GRMZM2G091490 or GRMZM2G366919 or GRMZM2G091490 or GRMZM2G127591 or GRMZM2G091490 or GRMZM2G014934 or GRMZM2G091490 or gln6 or GRMZM2G091490 or GRMZM5G850455 or GRMZM2G091490 or GRMZM2G004222 or GRMZM2G091490 or GRMZM2G083016 or GRMZM2G091490 or GRMZM5G811022 or GRMZM2G091490 or GRMZM2G051806 or GRMZM2G091490 or GRMZM2G089136 or GRMZM2G091490 or GRMZM2G382914 or GRMZM2G091490 or GRMZM2G047028 or GRMZM2G091490 or GRMZM5G807350 or GRMZM2G091490 or GRMZM2G013783 or GRMZM2G091490 or GRMZM2G003724 or GRMZM2G091490 or GRMZM2G054361 or GRMZM2G458728 or GRMZM2G085547 or GRMZM2G458728 or GRMZM2G366919 or GRMZM2G458728 or GRMZM2G127591 or GRMZM2G458728 or GRMZM2G014934 or GRMZM2G458728 or gln6 or GRMZM2G458728 or GRMZM5G850455 or GRMZM2G458728 or GRMZM2G004222 or GRMZM2G458728 or GRMZM2G083016 or GRMZM2G458728 or GRMZM5G811022 or GRMZM2G458728 or GRMZM2G051806 or GRMZM2G458728 or GRMZM2G089136 or GRMZM2G458728 or GRMZM2G382914 or GRMZM2G458728 or GRMZM2G047028 or GRMZM2G458728 or GRMZM5G807350 or GRMZM2G458728 or GRMZM2G013783 or GRMZM2G458728 or GRMZM2G003724 or GRMZM2G458728 or GRMZM2G054361 or GRMZM2G085547 or GRMZM2G366919 or GRMZM2G085547 or GRMZM2G127591 or GRMZM2G085547 or GRMZM2G014934 or GRMZM2G085547 or gln6 or GRMZM2G085547 or GRMZM5G850455 or GRMZM2G085547 or GRMZM2G004222 or GRMZM2G085547 or GRMZM2G083016 or GRMZM2G085547 or GRMZM5G811022 or GRMZM2G085547 or GRMZM2G051806 or GRMZM2G085547 or GRMZM2G089136 or GRMZM2G085547 or GRMZM2G382914 or GRMZM2G085547 or GRMZM2G047028 or GRMZM2G085547 or GRMZM5G807350 or GRMZM2G085547 or GRMZM2G013783 or GRMZM2G085547 or GRMZM2G003724 or GRMZM2G085547 or GRMZM2G054361 or GRMZM2G366919 or GRMZM2G127591 or GRMZM2G366919 or GRMZM2G014934 or GRMZM2G366919 or gln6 or GRMZM2G366919 or GRMZM5G850455 or GRMZM2G366919 or GRMZM2G004222 or GRMZM2G366919 or GRMZM2G083016 or GRMZM2G366919 or GRMZM5G811022 or GRMZM2G366919 or GRMZM2G051806 or GRMZM2G366919 or GRMZM2G089136 or GRMZM2G366919 or GRMZM2G382914 or GRMZM2G366919 or GRMZM2G047028 or GRMZM2G366919 or GRMZM5G807350 or GRMZM2G366919 or GRMZM2G013783 or GRMZM2G366919 or GRMZM2G003724 or GRMZM2G366919 or GRMZM2G054361 or GRMZM2G127591 or GRMZM2G014934 or GRMZM2G127591 or gln6 or GRMZM2G127591 or GRMZM5G850455 or GRMZM2G127591 or GRMZM2G004222 or GRMZM2G127591 or GRMZM2G083016 or GRMZM2G127591 or GRMZM5G811022 or GRMZM2G127591 or GRMZM2G051806 or GRMZM2G127591 or GRMZM2G089136 or GRMZM2G127591 or GRMZM2G382914 or GRMZM2G127591 or GRMZM2G047028 or GRMZM2G127591 or GRMZM5G807350 or GRMZM2G127591 or GRMZM2G013783 or GRMZM2G127591 or GRMZM2G003724 or GRMZM2G127591 or GRMZM2G054361 or GRMZM2G014934 or gln6 or GRMZM2G014934 or GRMZM5G850455 or GRMZM2G014934 or GRMZM2G004222 or GRMZM2G014934 or GRMZM2G083016 or GRMZM2G014934 or GRMZM5G811022 or GRMZM2G014934 or GRMZM2G051806 or GRMZM2G014934 or GRMZM2G089136 or GRMZM2G014934 or GRMZM2G382914 or GRMZM2G014934 or GRMZM2G047028 or GRMZM2G014934 or GRMZM5G807350 or GRMZM2G014934 or GRMZM2G013783 or GRMZM2G014934 or GRMZM2G003724 or GRMZM2G014934 or GRMZM2G054361 or gln6 or GRMZM5G850455 or gln6 or GRMZM2G004222 or gln6 or GRMZM2G083016 or gln6 or GRMZM5G811022 or gln6 or GRMZM2G051806 or gln6 or GRMZM2G089136 or gln6 or GRMZM2G382914 or gln6 or GRMZM2G047028 or gln6 or GRMZM5G807350 or gln6 or GRMZM2G013783 or gln6 or GRMZM2G003724 or gln6 or GRMZM2G054361 or GRMZM5G850455 or GRMZM2G004222 or GRMZM5G850455 or GRMZM2G083016 or GRMZM5G850455 or GRMZM5G811022 or GRMZM5G850455 or GRMZM2G051806 or GRMZM5G850455 or GRMZM2G089136 or GRMZM5G850455 or GRMZM2G382914 or GRMZM5G850455 or GRMZM2G047028 or GRMZM5G850455 or GRMZM5G807350 or GRMZM5G850455 or GRMZM2G013783 or GRMZM5G850455 or GRMZM2G003724 or GRMZM5G850455 or GRMZM2G054361 or GRMZM2G004222 or GRMZM2G083016 or GRMZM2G004222 or GRMZM5G811022 or GRMZM2G004222 or GRMZM2G051806 or GRMZM2G004222 or GRMZM2G089136 or GRMZM2G004222 or GRMZM2G382914 or GRMZM2G004222 or GRMZM2G047028 or GRMZM2G004222 or GRMZM5G807350 or GRMZM2G004222 or GRMZM2G013783 or GRMZM2G004222 or GRMZM2G003724 or GRMZM2G004222 or GRMZM2G054361 or GRMZM2G083016 or GRMZM5G811022 or GRMZM2G083016 or GRMZM2G051806 or GRMZM2G083016 or GRMZM2G089136 or GRMZM2G083016 or GRMZM2G382914 or GRMZM2G083016 or GRMZM2G047028 or GRMZM2G083016 or GRMZM5G807350 or GRMZM2G083016 or GRMZM2G013783 or GRMZM2G083016 or GRMZM2G003724 or GRMZM2G083016 or GRMZM2G054361 or GRMZM5G811022 or GRMZM2G051806 or GRMZM5G811022 or GRMZM2G089136 or GRMZM5G811022 or GRMZM2G382914 or GRMZM5G811022 or GRMZM2G047028 or GRMZM5G811022 or GRMZM5G807350 or GRMZM5G811022 or GRMZM2G013783 or GRMZM5G811022 or GRMZM2G003724 or GRMZM5G811022 or GRMZM2G054361 or GRMZM2G051806 or GRMZM2G089136 or GRMZM2G051806 or GRMZM2G382914 or GRMZM2G051806 or GRMZM2G047028 or GRMZM2G051806 or GRMZM5G807350 or GRMZM2G051806 or GRMZM2G013783 or GRMZM2G051806 or GRMZM2G003724 or GRMZM2G051806 or GRMZM2G054361 or GRMZM2G089136 or GRMZM2G382914 or GRMZM2G089136 or GRMZM2G047028 or GRMZM2G089136 or GRMZM5G807350 or GRMZM2G089136 or GRMZM2G013783 or GRMZM2G089136 or GRMZM2G003724 or GRMZM2G089136 or GRMZM2G054361 or GRMZM2G382914 or GRMZM2G047028 or GRMZM2G382914 or GRMZM5G807350 or GRMZM2G382914 or GRMZM2G013783 or GRMZM2G382914 or GRMZM2G003724 or GRMZM2G382914 or GRMZM2G054361 or GRMZM2G047028 or GRMZM5G807350 or GRMZM2G047028 or GRMZM2G013783 or GRMZM2G047028 or GRMZM2G003724 or GRMZM2G047028 or GRMZM2G054361 or GRMZM5G807350 or GRMZM2G013783 or GRMZM5G807350 or GRMZM2G003724 or GRMZM5G807350 or GRMZM2G054361 or GRMZM2G013783 or GRMZM2G003724 or GRMZM2G013783 or GRMZM2G054361 or GRMZM2G003724 or GRMZM2G054361 or GRMZM2G083016

Subsystem: Glycolysis / Gluconeogenesis